Synthesis and degradation of ketone bodies in Helicobacter pylori (strain B8)
Subsystem of Path2Models BMID000000141404, a genome-scale metabolic model of Helicobacter pylori (strain B8). It holds 2 reactions and 3 genes.
The model assigns no subsystems; reactions are grouped by the KEGG pathway of their KEGG reaction, so a group may be only a fragment of its pathway. Arrows are two-way because the pipeline did not curate directions.

1. succinyl-CoA:acetoacetate CoA-transferase, EC 2.8.3.5
   acetoacetate + succinyl-CoA(5-) <-> acetoacetyl-CoA(4-) + succinate(2-)  (intracellular)
   Genes: HPB8_891 or HPB8_892

2. Acetyl-CoA:acetyl-CoA C-acetyltransferase, EC 2.3.1.16, 2.3.1.9
   CoA + acetoacetyl-CoA(4-) <-> 2 acetyl-CoA(4-)  (intracellular)
   Genes: HPB8_890

Genes: HPB8_890, HPB8_891, HPB8_892